Tyrosine, Tryptophan, and Phenylalanine Metabolism in an organism or community that the file does not name
Subsystem of YK0001 (franciscozorrilla/melanie_screen_GEMs), a genome-scale metabolic model of an organism or community that the file does not name. It holds 20 reactions and 21 genes.
The model file names no subsystems; reactions are grouped by the subsystem or pathway that their identifiers have in BiGG, VMH, KEGG or MetaCyc, so a group may be only a fragment of its pathway.

1. 3-deoxy-D-arabino-heptulosonate 7-phosphate synthetase, EC 2.5.1.54
   D-Erythrose 4-phosphate + H2O + Phosphoenolpyruvate -> 2-Dehydro-3-deoxy-D-arabino-heptonate 7-phosphate + Phosphate  (cytosol)
   Genes: NZ_CP059048_1_80

2. 3-dehydroquinate synthase, EC 4.2.3.4
   2-Dehydro-3-deoxy-D-arabino-heptonate 7-phosphate -> 3-Dehydroquinate + Phosphate  (cytosol)
   Genes: NZ_CP059048_1_1764 or NZ_CP059048_1_1778

3. 3-dehydroquinate dehydratase, irreversible, EC 4.2.1.10
   3-Dehydroquinate -> 3-Dehydroshikimate + H2O  (cytosol)
   Genes: NZ_CP059048_1_1661

4. Shikimate dehydrogenase, EC 1.1.1.282
   3-Dehydroshikimate + H+ + NADPH <-> NADP+ + Shikimate  (cytosol)
   Genes: NZ_CP059048_1_1779

5. Shikimate kinase, EC 2.7.1.71
   ATP + Shikimate -> ADP + H+ + Shikimate 5-phosphate  (cytosol)
   Genes: NZ_CP059048_1_1764

6. 3-phosphoshikimate 1-carboxyvinyltransferase, EC 2.5.1.19
   Phosphoenolpyruvate + Shikimate 5-phosphate <-> 5-O-(1-Carboxyvinyl)-3-phosphoshikimate + Phosphate  (cytosol)
   Genes: NZ_CP059048_1_1765

7. Chorismate synthase, EC 4.2.3.5
   5-O-(1-Carboxyvinyl)-3-phosphoshikimate -> Chorismate + Phosphate  (cytosol)
   Genes: NZ_CP059048_1_1774

8. Anthranilate synthase, EC 4.1.3.27
   Chorismate + L-Glutamine -> Anthranilate + L-Glutamate + H+ + Pyruvate  (cytosol)
   Genes: NZ_CP059048_1_1313 or NZ_CP059048_1_1401 or NZ_CP059048_1_2100 or (NZ_CP059048_1_1402 and NZ_CP059048_1_1403)

9. Anthranilate phosphoribosyltransferase, EC 2.4.2.18
   Anthranilate + 5-Phospho-alpha-D-ribose 1-diphosphate -> Diphosphate + N-(5-Phospho-D-ribosyl)anthranilate  (cytosol)
   Genes: NZ_CP059048_1_1401

10. Phosphoribosylanthranilate isomerase (irreversible), EC 5.3.1.24
   N-(5-Phospho-D-ribosyl)anthranilate -> 1-(2-Carboxyphenylamino)-1-deoxy-D-ribulose 5-phosphate  (cytosol)
   Genes: NZ_CP059048_1_1399

11. Indole-3-glycerol-phosphate synthase, EC 4.1.1.48
   1-(2-Carboxyphenylamino)-1-deoxy-D-ribulose 5-phosphate + H+ -> C'-(3-Indolyl)-glycerol 3-phosphate + CO2 + H2O  (cytosol)
   Genes: NZ_CP059048_1_1400

12. Tryptophan synthase (indoleglycerol phosphate), EC 4.2.1.20
   C'-(3-Indolyl)-glycerol 3-phosphate + L-Serine -> Glyceraldehyde 3-phosphate + H2O + L-Tryptophan  (cytosol)
   Genes: NZ_CP059048_1_1396 or NZ_CP059048_1_1397 or (NZ_CP059048_1_1396 and NZ_CP059048_1_1397)

13. Tryptophan synthase (indoleglycerol phosphate), EC 4.2.1.20
   C'-(3-Indolyl)-glycerol 3-phosphate -> Glyceraldehyde 3-phosphate + Indole  (cytosol)
   Genes: NZ_CP059048_1_1396

14. Tryptophan synthase (indole), EC 4.2.1.20
   Indole + L-Serine -> H2O + L-Tryptophan  (cytosol)
   Genes: NZ_CP059048_1_1397

15. Phenylalanine transaminase, EC 2.6.1.9
   2-Oxoglutarate + L-Phenylalanine <-> L-Glutamate + Phenylpyruvate  (cytosol)
   Genes: NZ_CP059048_1_2082

16. Tyrosine transaminase, EC 2.6.1.1, 2.6.1.5, 2.6.1.57
   2-Oxoglutarate + L-Tyrosine <-> 3-(4-Hydroxyphenyl)pyruvate + L-Glutamate  (cytosol)
   Genes: NZ_CP059048_1_2082

17. Chorismate mutase, EC 5.4.99.5
   Chorismate -> Prephenate  (cytosol)
   Genes: NZ_CP059048_1_2234

18. Prephenate dehydrogenase, EC 1.3.1.12
   NAD+ + Prephenate -> 3-(4-Hydroxyphenyl)pyruvate + CO2 + NADH  (cytosol)
   Genes: NZ_CP059048_1_1766

19. Prephenate dehydratase, EC 4.2.1.91
   H+ + Prephenate -> CO2 + H2O + Phenylpyruvate  (cytosol)
   Genes: NZ_CP059048_1_1763 or NZ_CP059048_1_2234

20. Indole 3 pyruvate decarboxylase, EC 4.1.1.74
   H+ + Indolepyruvate <-> CO2 + Indole 3 acetaldehyde  (cytosol)
   Genes: NZ_CP059048_1_1304